Path2Models BMID000000141390: Arachidonic acid metabolism
Organism: Shigella boydii serotype 4 (strain Sb227)
4 reactions and 4 genes.
The model assigns no subsystems; reactions are grouped by the KEGG pathway of their KEGG reaction, so a group may be only a fragment of its pathway. Arrows are two-way because the pipeline did not curate directions.

1. Glutathione: 15-HPETE oxidoreductase (MNXR17089_i), EC 1.11.1.9
   15(S)-HPETE(1-) + 2 glutathione <-> glutathione disulfide(2-) + H2O + 15(S)-HETE(1-)  (intracellular)
   Genes: SBO_1418
   KEGG R07035

2. Glutathione: 5-HPETE oxidoreductase (MNXR60350_i), EC 1.11.1.9
   2 glutathione + 5(S)-HPTE <-> glutathione disulfide(2-) + H2O + 5-hydroxy-6E,8Z,11Z,14Z-icosatetraenoate  (intracellular)
   Genes: SBO_1418
   KEGG R07034

3. Phosphatidylcholine 2-acylhydrolase (MNXR48431_i), EC 3.1.1.4
   arachidonate + 1-acylglycerophosphocholine <-> a 1,2-diacyl-sn-glycero-3-phosphocholine + H2O  (intracellular)
   Genes: SBO_3833
   KEGG R01317

4. (5-Glutamyl)-peptide:amino-acid 5-glutamyltransferase (MNXR59551_i), EC 2.3.2.2
   H(+) + an L-amino acid + leukotriene C4 <-> 5-L-glutamyl amino acid + leukotriene D4  (intracellular)
   Genes: SBO_3443 or MetaCyc_GJFL_3440_MONOMER
   KEGG R03867